Butanoate metabolism in Secundilactobacillus paracollinoides
Subsystem of Lactobacillus paracollinoides strain TMW 1.1994 (Tjmoutinho/Lactobacillus), a genome-scale metabolic model of Secundilactobacillus paracollinoides. It holds 5 reactions and 4 genes.
The model file names no subsystems; reactions are grouped by the subsystem or pathway that their identifiers have in BiGG, VMH, KEGG or MetaCyc, so a group may be only a fragment of its pathway.

1. (R,R)-Butane-2,3-diol:NAD+ oxidoreductase (rxn02112_c), EC 1.1.1.4
   NAD + BDOH <=> NADH + H+ + ACTN  (cytosol)
   Genes: 240427_._20_._peg_._2011

2. (R)-Acetoin racemase (rxn02115_c), EC 5.1.2.4
   ACTN <=> (S)-Acetoin  (cytosol)
   Genes: 240427_._20_._peg_._1419

3. Acetoin:NAD+ oxidoreductase (rxn01685_c), EC 1.1.1.-, 1.1.1.304, 1.1.1.5
   NAD + ACTN <=> NADH + H+ + DTYL  (cytosol)
   Genes: 240427_._20_._peg_._2011

4. rxn02527 (rxn02527_c), EC 1.1.1.-
   NADH + H+ + Butanal <=> NAD + n-Butanol  (cytosol)
   Genes: 240427_._20_._peg_._2607

5. Acetoacetate:CoA ligase (AMP-forming) (rxn00988_c), EC 6.2.1.16
   ATP + CoA + Acetoacetate => PPi + AMP + H+ + Acetoacetyl-CoA  (cytosol)
   Genes: 240427_._20_._peg_._1770